One subsystem of 1261058.4 (emmamglass/bacterialvaginosis_interactions), a genome-scale metabolic model of Gardnerella vaginalis JCP7276: 20 reactions and 2 genes.
The model file names no subsystems; reactions are grouped by the subsystem or pathway that their identifiers have in BiGG, VMH, KEGG or MetaCyc, so a group may be only a fragment of its pathway.
Gene identifiers with a prefix, such as gvg:HMPREF0421_20841, appear to be sequence matches in KEGG and can belong to other species.

- Chloral hydrate + NADH + H+ <=> Trichloroethanol + H2O + NAD in the cytosol. Trichloroethanol:NAD+ oxidoreductase (EC 1.1.1.1), encoded by gvg:HMPREF0421_20841.
- 2,3-Epoxyaflatoxin B1 + GSH <=> Aflatoxin B1exo-8,9-epoxide-GSH in the cytosol. glutathione-S-transferase (EC 2.5.1.18), encoded by abs:AZOBR_p1130155.
- 2,2-Dichlorooxirane + GSH <=> 2-(S-Glutathionyl)acetyl chloride + Cl- + H+ in the cytosol. 1,1-Dichloroethylene-Epoxide:Glutathione S-(Chloroepoxyethyl)Transferase [2-(S-Glutathionyl)Acetyl-Chloride-Forming] (EC 2.5.1.18), encoded by abs:AZOBR_p1130155.
- TCE + GSH <=> DCVG + H+ + Cl- in the cytosol. Trichloroethene:Glutathione S-(1,2-Dichlorovinyl)Transferase (EC 2.5.1.18), encoded by abs:AZOBR_p1130155.
- GSH + 2-(S-Glutathionyl)acetyl chloride <=> 2-(S-Glutathionyl)acetyl glutathione + H+ + Cl- in the cytosol. 2-(S-Glutathionyl)Acetyl-Chloride:Glutathione 2-(S-Glutathionyl)Acetyltransferase (EC 2.5.1.18), encoded by abs:AZOBR_p1130155.
- Chloroacetyl chloride + GSH <=> S-(2-Chloroacetyl)glutathione + H+ + Cl- in the cytosol. Chloroacetyl-Chloride:Glutathione S-Chloroacetyltransferase (EC 2.5.1.18), encoded by abs:AZOBR_p1130155.
- 1-Nitronaphthalene-5,6-oxide + GSH <=> 1-Nitro-5-hydroxy-6-glutathionyl-5,6-dihydronaphthalene in the cytosol. 1-Nitro-5-Hydroxy-6-Glutathionyl-5,6-Dihydronaphthalene Glutathione-Lyase (Epoxide-Forming) (EC 2.5.1.18), encoded by abs:AZOBR_p1130155.
- 1-Nitronaphthalene-7,8-oxide + GSH <=> 1-Nitro-7-hydroxy-8-glutathionyl-7,8-dihydronaphthalene in the cytosol. 1-Nitro-7-Hydroxy-8-Glutathionyl-7,8-Dihydronaphthalene Glutathione-Lyase (Epoxide-Forming) (EC 2.5.1.18), encoded by abs:AZOBR_p1130155.
- Bromobenzene-2,3-oxide + GSH <=> 2,3-Dihydro-2-S-glutathionyl-3-hydroxy bromobenzene in the cytosol. 2,3-Dihydro-2-S-Glutathionyl-3-Hydroxy Bromobenzene Glutathione-Lyase (Epoxide-Forming) (EC 2.5.1.18), encoded by abs:AZOBR_p1130155.
- Benzo[a]pyrene-cis-7,8-dihydrodiol + GSH <=> 7,8-Dihydro-7-hydroxy-8-S-glutathionyl-benzo[a]pyrene + H2O in the cytosol. 7,8-dihydro-7-hydroxy-8-S-glutathionyl-benzo[a]pyrene hydrolase (EC 2.5.1.18), encoded by abs:AZOBR_p1130155.
- (1S,2R)-Naphthalene epoxide + GSH <=> (1S)-Hydroxy-(2S)-glutathionyl-1,2-dihydronaphthalene in the cytosol. (1S)-Hydroxy-(2S)-Glutathionyl-1,2-Dihydronaphthalene Glutathione-Lyase (Epoxide-Forming) (EC 2.5.1.18), encoded by abs:AZOBR_p1130155.
- 2,2-Dichloroacetaldehyde + GSH <=> S-(2,2-Dichloro-1-hydroxy)ethyl glutathione in the cytosol. S-(2,2-Dichloro-1-Hydroxy)Ethyl-Glutathione 2,2-Dichloroacetaldehyde-Lyase (Glutathione-Forming) (EC 2.5.1.18), encoded by abs:AZOBR_p1130155.
- Benzo[a]pyrene-4,5-oxide + GSH <=> 4,5-Dihydro-4-hydroxy-5-S-glutathionyl-benzo[a]pyrene in the cytosol. 4,5-Dihydro-4-Hydroxy-5-S-Glutathionyl-Benzo[A]Pyrene Glutathione-Lyase (Epoxide-Forming) (EC 2.5.1.18), encoded by abs:AZOBR_p1130155.
- 2-Bromoacetaldehyde + GSH <=> HBr + S-(Formylmethyl)glutathione + H+ in the cytosol. 2-Bromoacetaldehyde:Glutathione S-(Formylmethyl)Transferase (EC 2.5.1.18), encoded by abs:AZOBR_p1130155.
- 1,2-Dibromoethane + GSH <=> Glutathione episulfonium ion + H+ + 2 HBr in the cytosol. 1,2-Dibromoethane:Glutathione Ethylenetransferase (EC 2.5.1.18), encoded by abs:AZOBR_p1130155.
- GSH + (1S,2R)-Naphthalene epoxide <=> (1R)-Glutathionyl-(2R)-hydroxy-1,2-dihydronaphthalene in the cytosol. (1R)-Glutathionyl-(2R)-Hydroxy-1,2-Dihydronaphthalene Glutathione-Lyase (Epoxide-Forming) (EC 2.5.1.18), encoded by abs:AZOBR_p1130155.
- Bromobenzene-3,4-oxide + GSH <=> 3,4-Dihydro-3-hydroxy-4-S-glutathionyl bromobenzene in the cytosol. 3,4-Dihydro-3-Hydroxy-4-S-Glutathionyl Bromobenzene Glutathione-Lyase (Epoxide-Forming) (EC 2.5.1.18), encoded by abs:AZOBR_p1130155.
- GSH + 1-Nitronaphthalene-5,6-oxide <=> 1-Nitro-5-glutathionyl-6-hydroxy-5,6-dihydronaphthalene in the cytosol. 1-Nitro-5-Glutathionyl-6-Hydroxy-5,6-Dihydronaphthalene Glutathione-Lyase (Epoxide-Forming) (EC 2.5.1.18), encoded by abs:AZOBR_p1130155.
- (1R,2S)-Naphthalene epoxide + GSH <=> (1R)-Hydroxy-(2R)-glutathionyl-1,2-dihydronaphthalene in the cytosol. (1R)-Hydroxy-(2R)-Glutathionyl-1,2-Dihydronaphthalene Glutathione-Lyase (Epoxide-Forming) (EC 2.5.1.18), encoded by abs:AZOBR_p1130155.
- GSH + 1-Nitronaphthalene-7,8-oxide <=> 1-Nitro-7-glutathionyl-8-hydroxy-7,8-dihydronaphthalene in the cytosol. 1-Nitro-7-Glutathionyl-8-Hydroxy-7,8-Dihydronaphthalene Glutathione-Lyase (Epoxide-Forming) (EC 2.5.1.18), encoded by abs:AZOBR_p1130155.

Genes: gvg:HMPREF0421_20841, abs:AZOBR_p1130155

Subsystem: Metabolism of xenobiotics by cytochrome P450